AGORA2 Cutibacterium acnes HL002PA3: Transport, extracellular (part 3 of 3)
Organism: Cutibacterium acnes HL002PA3
462 reactions and 117 genes.

- H+ [cytosol] + Nicotinate [cytosol] ⇌ H+ [extracellular space] + Nicotinate [extracellular space]. Nicotinic acid transport by proton symport reversible, no gene assigned.
- H+ [extracellular space] + Sodium [cytosol] ⇌ H+ [cytosol] + Sodium [extracellular space]. Sodium Proton Antiporter (H:Na Is 1:1), encoded by HMPREF9615_RS06010.
- Ammonium [extracellular space] ⇌ Ammonium [cytosol]. Transport of Ammonium ion (EC 3.2.1.18), no gene assigned.
- Nitrite [cytosol] + Nitrate [extracellular space] → Nitrite [extracellular space] + Nitrate [cytosol]. nitrate transport in via nitrite antiport, encoded by 765117.3.1388_9.peg.
- Nisoldipine (M5) Glucuronide [extracellular space] → Nisoldipine (M5) Glucuronide [cytosol]. transport of D-Glucuronate Nisoldipine (M5) Glucuronide, encoded by 765117.3.834_58.peg.
- Nisoldipine (M5) [cytosol] → Nisoldipine (M5) [extracellular space]. beta-glucuronidase reaction product export Nisoldipine (M5), no gene assigned.
- Norverapamil Glucuronide [extracellular space] → Norverapamil Glucuronide [cytosol]. transport of D-Glucuronate Norverapamil Glucuronide, encoded by 765117.3.834_58.peg.
- Norverapamil [cytosol] → Norverapamil [extracellular space]. beta-glucuronidase reaction product export Norverapamil, no gene assigned.
- N-Hydroxylated Phenacetin Glucuronide [extracellular space] → N-Hydroxylated Phenacetin Glucuronide [cytosol]. transport of D-Glucuronate N-Hydroxylated Phenacetin Glucuronide, encoded by 765117.3.834_58.peg.
- N-Hydroxylated Phenacetin [cytosol] → N-Hydroxylated Phenacetin [extracellular space]. beta-glucuronidase reaction product export N-Hydroxylated Phenacetin, no gene assigned.
- O2 [extracellular space] → O2 [cytosol]. O2 transport in via diffusion, no gene assigned.
- O-Desmethylepigalantamine Glucuronide [extracellular space] → O-Desmethylepigalantamine Glucuronide [cytosol]. transport of D-Glucuronate O-Desmethylepigalantamine Glucuronide, encoded by 765117.3.834_58.peg.
- O-Desmethylepigalantamine [cytosol] → O-Desmethylepigalantamine [extracellular space]. beta-glucuronidase reaction product export O-Desmethylepigalantamine, no gene assigned.
- O-Desmethylgalantamine Glucuronide [extracellular space] → O-Desmethylgalantamine Glucuronide [cytosol]. transport of D-Glucuronate O-Desmethylgalantamine Glucuronide, encoded by 765117.3.834_58.peg.
- O-Desmethylgalantamine [cytosol] → O-Desmethylgalantamine [extracellular space]. beta-glucuronidase reaction product export O-Desmethylgalantamine, no gene assigned.
- Etravarine Monohydroxylated Glucuronide (M7) [extracellular space] → Etravarine Monohydroxylated Glucuronide (M7) [cytosol]. transport of D-Glucuronate Etravarine Monohydroxylated Glucuronide (M7), encoded by 765117.3.834_58.peg.
- Etravarine Monohydroxylated (M1, M2, M3) [cytosol] → Etravarine Monohydroxylated (M1, M2, M3) [extracellular space]. beta-glucuronidase reaction product export Etravarine Monohydroxylated (M1  M2  M3), no gene assigned.
- Phenobarbital O-Glucuronide [extracellular space] → Phenobarbital O-Glucuronide [cytosol]. transport of D-Glucuronate Phenobarbital O-Glucuronide, encoded by 765117.3.834_58.peg.
- P-Hydroxyphenobarbital [cytosol] → P-Hydroxyphenobarbital [extracellular space]. beta-glucuronidase reaction product export P-Hydroxyphenobarbital, no gene assigned.
- oxalate(2-) [cytosol] → oxalate(2-) [extracellular space]. Oxalate secretion by diffusion, no gene assigned.
- ATP [cytosol] + H2O [cytosol] + Lead [cytosol] → ADP [cytosol] + H+ [cytosol] + Lead [extracellular space] + phosphate [cytosol]. Lead (Pb+2) ABC transporter, encoded by HMPREF9615_RS10995 or HMPREF9615_RS01145.
- H+ [extracellular space] + L-phenylalanine [extracellular space] ⇌ H+ [cytosol] + L-phenylalanine [cytosol]. L-phenylalanine reversible transport via proton symport, encoded by 765117.3.1786_17.peg or 765117.3.239_17.peg.
- 3-(3-Hydroxyphenyl)Propionate Glucuronide [extracellular space] → 3-(3-Hydroxyphenyl)Propionate Glucuronide [cytosol]. transport of D-Glucuronate 3-(3-hydroxyphenyl)propionate glucuronide, encoded by 765117.3.834_58.peg.
- p-hydroxyphenylpropionic acid [cytosol] → p-hydroxyphenylpropionic acid [extracellular space]. beta-glucuronidase reaction product export 3-(3-hydroxyphenyl)propionate, no gene assigned.
- Phenacetin Glucuronide [extracellular space] → Phenacetin Glucuronide [cytosol]. transport of D-Glucuronate Phenacetin Glucuronide, encoded by 765117.3.834_58.peg.
- Pimelate [extracellular space] ⇌ Pimelate [cytosol]. pimelate transport via diffusion, reversible, no gene assigned.
- ATP [cytosol] + H2O [cytosol] + phosphate [extracellular space] → ADP [cytosol] + H+ [cytosol] + 2 phosphate [cytosol]. phosphate transport via ABC system (EC 3.6.3.27), encoded by HMPREF9615_RS05515 and HMPREF9615_RS05530 and HMPREF9615_RS05525 and HMPREF9615_RS05520.
- H+ [extracellular space] + phosphate [extracellular space] ⇌ H+ [cytosol] + phosphate [cytosol]. Transport of Orthophosphate (EC 3.2.1.18), encoded by HMPREF9615_RS10050.
- Sodium [extracellular space] + (R)-Pantothenate [extracellular space] → Sodium [cytosol] + (R)-Pantothenate [cytosol]. Pantothenate sodium symporter, no gene assigned.
- H+ [cytosol] + Propionate [cytosol] ⇌ H+ [extracellular space] + Propionate [extracellular space]. Propionate transport via proton symport reversible, no gene assigned.
- Diphosphate [cytosol] → Diphosphate [extracellular space]. Diphosphate exporter, encoded by HMPREF9615_RS10050.
- Probenecid Acyl Beta-D-Glucuronide [extracellular space] → Probenecid Acyl Beta-D-Glucuronide [cytosol]. transport of D-Glucuronate Probenecid Acyl Beta-D-Glucuronide, encoded by 765117.3.834_58.peg.
- Probenecid [cytosol] → Probenecid [extracellular space]. beta-glucuronidase reaction product export Probenecid, no gene assigned.
- Prontosil Glucuronide [extracellular space] → Prontosil Glucuronide [cytosol]. transport of D-Glucuronate Prontosil Glucuronide, encoded by 765117.3.834_58.peg.
- Prontosil [cytosol] → Prontosil [extracellular space]. beta-glucuronidase reaction product export Prontosil, no gene assigned.
- Propranolol Glucuronide [extracellular space] → Propranolol Glucuronide [cytosol]. transport of D-Glucuronate Propranolol Glucuronide, encoded by 765117.3.834_58.peg.
- Propranolol [cytosol] → Propranolol [extracellular space]. beta-glucuronidase reaction product export Propranolol, no gene assigned.
- ATP [cytosol] + H2O [cytosol] + L-proline [extracellular space] → ADP [cytosol] + H+ [cytosol] + phosphate [cytosol] + L-proline [cytosol]. L-proline transport via ABC system, encoded by (HMPREF9615_RS08950 or HMPREF9615_RS05225) or HMPREF9615_RS05240.
- Paroxetine Mii Glucuronide [extracellular space] → Paroxetine Mii Glucuronide [cytosol]. transport of D-Glucuronate Paroxetine Mii Glucuronide, encoded by 765117.3.834_58.peg.
- Paroxetine Mii [cytosol] → Paroxetine Mii [extracellular space]. beta-glucuronidase reaction product export Paroxetine Mii, no gene assigned.
- Paroxetine Mi Glucuronide [extracellular space] → Paroxetine Mi Glucuronide [cytosol]. transport of D-Glucuronate Paroxetine Mi Glucuronide, encoded by 765117.3.834_58.peg.
- Paroxetine Mi [cytosol] → Paroxetine Mi [extracellular space]. beta-glucuronidase reaction product export Paroxetine Mi, no gene assigned.
- pitavastatin-glucuronide [extracellular space] → pitavastatin-glucuronide [cytosol]. transport of D-Glucuronate pitavastatin-glucuronide, encoded by 765117.3.834_58.peg.
- pitavastatin [cytosol] → pitavastatin [extracellular space]. beta-glucuronidase reaction product export pitavastatin, no gene assigned.
- pravastatin glucuronide [extracellular space] → pravastatin glucuronide [cytosol]. transport of D-Glucuronate pravastatin glucuronide, encoded by 765117.3.834_58.peg.
- pravastatin [cytosol] → pravastatin [extracellular space]. beta-glucuronidase reaction product export pravastatin, no gene assigned.
- ATP [cytosol] + H2O [cytosol] + Pyridoxine [extracellular space] → ADP [cytosol] + H+ [cytosol] + phosphate [cytosol] + Pyridoxine [cytosol]. Pyridoxine transport via ECF transporter, no gene assigned.
- Lactam N-Glucuronide Of R406 [extracellular space] → Lactam N-Glucuronide Of R406 [cytosol]. transport of D-Glucuronate Lactam N-Glucuronide Of R406, encoded by 765117.3.834_58.peg.
- R406 [cytosol] → R406 [extracellular space]. beta-glucuronidase reaction product export R406, no gene assigned.
- Glucuronide R529 [extracellular space] → Glucuronide R529 [cytosol]. transport of D-Glucuronate Glucuronide R529, encoded by 765117.3.834_58.peg.
- R529 [cytosol] → R529 [extracellular space]. beta-glucuronidase reaction product export R529, no gene assigned.
- regorafenib-N-ß-glucuronide [extracellular space] → regorafenib-N-ß-glucuronide [cytosol]. Transport of regorafenib-glucuronide, encoded by 765117.3.834_58.peg.
- Regorafenib [cytosol] → Regorafenib [extracellular space]. beta-glucuronidase reaction product export regorafenib, no gene assigned.
- Repaglinide Acyl-Beta-D-Glucuronide [extracellular space] → Repaglinide Acyl-Beta-D-Glucuronide [cytosol]. transport of D-Glucuronate Repaglinide Acyl-Beta-D-Glucuronide, encoded by 765117.3.834_58.peg.
- Repaglinide [cytosol] → Repaglinide [extracellular space]. beta-glucuronidase reaction product export Repaglinide, no gene assigned.
- SKF 104557 Carbamyl Glucuronide [extracellular space] → SKF 104557 Carbamyl Glucuronide [cytosol]. transport of D-Glucuronate SKF 104557 Carbamyl Glucuronide, encoded by 765117.3.834_58.peg.
- SKF 104557 (N-Despropyl Ropinirole) [cytosol] → SKF 104557 (N-Despropyl Ropinirole) [extracellular space]. beta-glucuronidase reaction product export SKF 104557  (N-Despropyl Ropinirole), no gene assigned.
- SKF 96990 Glucuronide [extracellular space] → SKF 96990 Glucuronide [cytosol]. transport of D-Glucuronate SKF 96990 Glucuronide, encoded by 765117.3.834_58.peg.
- SKF 96990 [cytosol] → SKF 96990 [extracellular space]. beta-glucuronidase reaction product export SKF 96990, no gene assigned.
- SKF 89124 Glucuronide [extracellular space] → SKF 89124 Glucuronide [cytosol]. transport of D-Glucuronate SKF 89124 Glucuronide, encoded by 765117.3.834_58.peg.
- Hydroxy Ropinirole [cytosol] → Hydroxy Ropinirole [extracellular space]. beta-glucuronidase reaction product export Hydroxy Ropinirole, no gene assigned.
- rosuvastatin-glucuronide [extracellular space] → rosuvastatin-glucuronide [cytosol]. transport of D-Glucuronate rosuvastatin-glucuronide, encoded by 765117.3.834_58.peg.
- rosuvastatin [cytosol] → rosuvastatin [extracellular space]. beta-glucuronidase reaction product export rosuvastatin, no gene assigned.
- R-6-Hydroxywarfarin Glucuronate [extracellular space] → R-6-Hydroxywarfarin Glucuronate [cytosol]. transport of D-Glucuronate R-6-Hydroxywarfarin Glucuronate, encoded by 765117.3.834_58.peg.
- R-6-Hydroxywarfarin [cytosol] → R-6-Hydroxywarfarin [extracellular space]. beta-glucuronidase reaction product export R-6-Hydroxywarfarin, no gene assigned.
- R-7-Hydroxy Warfarin Glucuronate [extracellular space] → R-7-Hydroxy Warfarin Glucuronate [cytosol]. transport of D-Glucuronate R-7-Hydroxy Warfarin Glucuronate, encoded by 765117.3.834_58.peg.
- R-7-Hydroxywarfarin [cytosol] → R-7-Hydroxywarfarin [extracellular space]. beta-glucuronidase reaction product export R-7-Hydroxywarfarin, no gene assigned.
- R-8-Hydroxywarfarin Glucuronate [extracellular space] → R-8-Hydroxywarfarin Glucuronate [cytosol]. transport of D-Glucuronate R-8-Hydroxywarfarin Glucuronate, encoded by 765117.3.834_58.peg.
- R-8-Hydroxywarfarin [cytosol] → R-8-Hydroxywarfarin [extracellular space]. beta-glucuronidase reaction product export R-8-Hydroxywarfarin, no gene assigned.
- Phosphoenolpyruvate [cytosol] + Salicin [extracellular space] → Pyruvate [cytosol] + Salicin 6-phosphate [cytosol]. salicin transport via PEP:Pyr PTS, encoded by HMPREF9615_RS05465 and HMPREF9615_RS03110 and HMPREF9615_RS03110 and HMPREF9615_RS03110 and unknown gene.
- Phosphoenolpyruvate [cytosol] + D-glucitol [extracellular space] → Pyruvate [cytosol] + D-Sorbitol 6-phosphate [cytosol]. D sorbitol transport via PEPPyr PTS, encoded by HMPREF9615_RS08985 and unknown gene and (HMPREF9615_RS05445 or HMPREF9615_RS08990) and HMPREF9615_RS08980 and HMPREF9615_RS05465.
- Sb-611855 (Intermediate Of M3) [cytosol] → Sb-611855 (Intermediate Of M3) [extracellular space]. beta-glucuronidase reaction product export Sb-611855 (Intermediate Of M3), no gene assigned.
- Sb_Y (Intermediate Of M4) [cytosol] → Sb_Y (Intermediate Of M4) [extracellular space]. beta-glucuronidase reaction product export Sb_Y (Intermediate Of M4), no gene assigned.
- SCH 488128 [extracellular space] → SCH 488128 [cytosol]. transport of D-Glucuronate SCH 488128, encoded by 765117.3.834_58.peg.
- SCH 57871 Glucuronide [extracellular space] → SCH 57871 Glucuronide [cytosol]. transport of D-Glucuronate SCH 57871 Glucuronide, encoded by 765117.3.834_58.peg.
- SCH 57871 [cytosol] → SCH 57871 [extracellular space]. beta-glucuronidase reaction product export SCH 57871, no gene assigned.
- Nw 1689 Acyl Glucuronide [extracellular space] → Nw 1689 Acyl Glucuronide [cytosol]. transport of D-Glucuronate Nw 1689 Acyl Glucuronide, encoded by 765117.3.834_58.peg.
- Nw 1689 (N-Dealkylated Safinamide) [cytosol] → Nw 1689 (N-Dealkylated Safinamide) [extracellular space]. beta-glucuronidase reaction product export Nw 1689 (N-Dealkylated Safinamide), no gene assigned.
- Sulfathiazole Glucuronide [extracellular space] → Sulfathiazole Glucuronide [cytosol]. transport of D-Glucuronate Sulfathiazole Glucuronide, encoded by 765117.3.834_58.peg.
- Sulfathiazole [cytosol] → Sulfathiazole [extracellular space]. beta-glucuronidase reaction product export Sulfathiazole, no gene assigned.
- simvastatin-acyl-glucuronide [extracellular space] → simvastatin-acyl-glucuronide [cytosol]. transport of D-Glucuronate simvastatin-acyl-glucuronide, encoded by 765117.3.834_58.peg.
- 2-Sulfamoylacetylphenol Glucuronide [extracellular space] → 2-Sulfamoylacetylphenol Glucuronide [cytosol]. transport of D-Glucuronate 2-Sulfamoylacetylphenol Glucuronide, encoded by 765117.3.834_58.peg.
- 2-Sulfamoylacetylphenol [cytosol] → 2-Sulfamoylacetylphenol [extracellular space]. beta-glucuronidase reaction product export 2-Sulfamoylacetylphenol, no gene assigned.
- simvastatin dihydroxy acid form [cytosol] → simvastatin dihydroxy acid form [extracellular space]. beta-glucuronidase reaction product export simvastatin dihydroxy acid form, no gene assigned.
- SN38 glucuronide [extracellular space] → SN38 glucuronide [cytosol]. transport of D-Glucuronate SN38 glucuronide, encoded by 765117.3.834_58.peg.
- SN-38 [cytosol] → SN-38 [extracellular space]. beta-glucuronidase reaction product export SN-38 (active metabolite of irinotecan), no gene assigned.
- H+ [extracellular space] + sulfate [extracellular space] ⇌ H+ [cytosol] + sulfate [cytosol]. sulfate transport in via proton symport, no gene assigned.
- ATP [cytosol] + H2O [cytosol] + Spermidine [extracellular space] → ADP [cytosol] + H+ [cytosol] + phosphate [cytosol] + Spermidine [cytosol]. spermidine transport via ABC system (EC 3.6.3.31), no gene assigned.
- Sulfinpyrazone Glucuronide [extracellular space] → Sulfinpyrazone Glucuronide [cytosol]. transport of D-Glucuronate Sulfinpyrazone Glucuronide, encoded by 765117.3.834_58.peg.
- Sulfinpyrazone Sulfone Glucuronide [extracellular space] → Sulfinpyrazone Sulfone Glucuronide [cytosol]. transport of D-Glucuronate Sulfinpyrazone Sulfone Glucuronide, encoded by 765117.3.834_58.peg.
- Sulfinpyrazone Sulfone [cytosol] → Sulfinpyrazone Sulfone [extracellular space]. beta-glucuronidase reaction product export Sulfinpyrazone Sulfone, no gene assigned.
- Sulfinpyrazone [cytosol] → Sulfinpyrazone [extracellular space]. beta-glucuronidase reaction product export Sulfinpyrazone, no gene assigned.
- Sitagliptin M3 (Ether Glucuronide Conjugate Of A Hydroxylated Derivative) [extracellular space] → Sitagliptin M3 (Ether Glucuronide Conjugate Of A Hydroxylated Derivative) [cytosol]. transport of D-Glucuronate Sitagliptin M3 (Ether Glucuronide Conjugate Of A Hydroxylated Derivative), encoded by 765117.3.834_58.peg.
- Sitagliptin M4 (N-Carbomyl Glucuronide Conjugate) [extracellular space] → Sitagliptin M4 (N-Carbomyl Glucuronide Conjugate) [cytosol]. transport of D-Glucuronate Sitagliptin M4 (N-Carbomyl Glucuronide Conjugate), encoded by 765117.3.834_58.peg.
- Sitagliptin [cytosol] → Sitagliptin [extracellular space]. beta-glucuronidase reaction product export Sitagliptin, no gene assigned.
- H+ [extracellular space] + Succinate [extracellular space] ⇌ H+ [cytosol] + Succinate [cytosol]. succinate transport via proton symport, no gene assigned.
- Phosphoenolpyruvate [cytosol] + Sucrose [extracellular space] → Pyruvate [cytosol] + Sucrose 6-phosphate [cytosol]. sucrose transport via PEP:Pyr PTS (EC 2.7.1.69), encoded by unknown gene and HMPREF9615_RS05465 and unknown genes.
- S-4-Hydroxywarfarin Glucuronate [extracellular space] → S-4-Hydroxywarfarin Glucuronate [cytosol]. transport of D-Glucuronate S-4-Hydroxywarfarin Glucuronate, encoded by 765117.3.834_58.peg.
- S-4-Hydroxywarfarin [cytosol] → S-4-Hydroxywarfarin [extracellular space]. beta-glucuronidase reaction product export S-4-Hydroxywarfarin, no gene assigned.
- S-6-Hydroxywarfarin Glucuronate [extracellular space] → S-6-Hydroxywarfarin Glucuronate [cytosol]. transport of D-Glucuronate S-6-Hydroxywarfarin Glucuronate, encoded by 765117.3.834_58.peg.
- S-6-Hydroxywarfarin [cytosol] → S-6-Hydroxywarfarin [extracellular space]. beta-glucuronidase reaction product export S-6-Hydroxywarfarin, no gene assigned.
- N-(2-Methyl-3-Chlorophenyl)-Anthranilic Acid [extracellular space] → N-(2-Methyl-3-Chlorophenyl)-Anthranilic Acid [cytosol]. transport of D-Glucuronate N-(2-Methyl-3-Chlorophenyl)-Anthranilic Acid, encoded by 765117.3.834_58.peg.
- Troglitazone Glucuronide [extracellular space] → Troglitazone Glucuronide [cytosol]. transport of D-Glucuronate Troglitazone Glucuronide, encoded by 765117.3.834_58.peg.
- Troglitazone [cytosol] → Troglitazone [extracellular space]. beta-glucuronidase reaction product export Troglitazone, no gene assigned.
- H+ [cytosol] + Thiamin [extracellular space] ⇌ H+ [extracellular space] + Thiamin [cytosol]. Thiamine Transport in via Proton Antiport, encoded by HMPREF9615_RS10830 or HMPREF9615_RS00805.
- thiomethyl-sulphoxide-conjugate-acetaminophen [cytosol] → thiomethyl-sulphoxide-conjugate-acetaminophen [extracellular space]. beta-glucuronidase reaction product export thiomethyl-sulphoxide-conjugate-acetaminophen, no gene assigned.
- Tolfenamic Acid 1A [cytosol] → Tolfenamic Acid 1A [extracellular space]. beta-glucuronidase reaction product export Tolfenamic Acid 1A, no gene assigned.
- Tolfenamic Acid 1B [cytosol] → Tolfenamic Acid 1B [extracellular space]. beta-glucuronidase reaction product export Tolfenamic Acid 1B, no gene assigned.
- Tolfenamic Acid 1X [cytosol] → Tolfenamic Acid 1X [extracellular space]. beta-glucuronidase reaction product export Tolfenamic Acid 1X, no gene assigned.
- Tolfenamic Acid 2A [cytosol] → Tolfenamic Acid 2A [extracellular space]. beta-glucuronidase reaction product export Tolfenamic Acid 2A, no gene assigned.
- Tolfenamic Acid 2 [cytosol] → Tolfenamic Acid 2 [extracellular space]. beta-glucuronidase reaction product export Tolfenamic Acid 2, no gene assigned.
- Tolfenamic Acid 3 [cytosol] → Tolfenamic Acid 3 [extracellular space]. beta-glucuronidase reaction product export Tolfenamic Acid 3, no gene assigned.
- Tolfenamic Acid 4 [cytosol] → Tolfenamic Acid 4 [extracellular space]. beta-glucuronidase reaction product export Tolfenamic Acid 4, no gene assigned.
- N-(2-Hydroxymethyl-3-Chlorophenyl)-Anthranilic Acid [extracellular space] → N-(2-Hydroxymethyl-3-Chlorophenyl)-Anthranilic Acid [cytosol]. transport of D-Glucuronate N-(2-Hydroxymethyl-3-Chlorophenyl)-Anthranilic Acid, encoded by 765117.3.834_58.peg.
- N-(2-Hydroxymethyl-3-Chloro-4-Hydroxyphenyl)-Anthranilic Acid [extracellular space] → N-(2-Hydroxymethyl-3-Chloro-4-Hydroxyphenyl)-Anthranilic Acid [cytosol]. transport of D-Glucuronate N-(2-Hydroxymethyl-3-Chloro-4-Hydroxyphenyl)-Anthranilic Acid, encoded by 765117.3.834_58.peg.
- N-(2-Formyl-3-Chlorophenyl) Anthranilic Acid [extracellular space] → N-(2-Formyl-3-Chlorophenyl) Anthranilic Acid [cytosol]. transport of D-Glucuronate N-(2-Formyl-3-Chlorophenyl) Anthranilic Acid, encoded by 765117.3.834_58.peg.
- Tolfenamic Acid M4A [extracellular space] → Tolfenamic Acid M4A [cytosol]. transport of D-Glucuronate Tolfenamic Acid M4A, encoded by 765117.3.834_58.peg.
- N-(2-Methyl-3- Chloro-4-Hydroxyphenyl)-Anthranilic Acid [extracellular space] → N-(2-Methyl-3- Chloro-4-Hydroxyphenyl)-Anthranilic Acid [cytosol]. transport of D-Glucuronate N-(2-Methyl-3- Chloro-4-Hydroxyphenyl)-Anthranilic Acid, encoded by 765117.3.834_58.peg.
- Tolfenamic Acid M5A [extracellular space] → Tolfenamic Acid M5A [cytosol]. transport of D-Glucuronate Tolfenamic Acid M5A, encoded by 765117.3.834_58.peg.
- Tolfenamic Acid M5B [extracellular space] → Tolfenamic Acid M5B [cytosol]. transport of D-Glucuronate Tolfenamic Acid M5B, encoded by 765117.3.834_58.peg.
- N-(2-Carboxy-3-Chlorophenyl)-Anthranilic Acid [extracellular space] → N-(2-Carboxy-3-Chlorophenyl)-Anthranilic Acid [cytosol]. transport of D-Glucuronate N-(2-Carboxy-3-Chlorophenyl)-Anthranilic Acid, encoded by 765117.3.834_58.peg.
- N-(2-Methyl-3-Chloro-4-Metoxyphenyl)-Anthranilic Acid [extracellular space] → N-(2-Methyl-3-Chloro-4-Metoxyphenyl)-Anthranilic Acid [cytosol]. transport of D-Glucuronate N-(2-Methyl-3-Chloro-4-Metoxyphenyl)-Anthranilic Acid, encoded by 765117.3.834_58.peg.
- Tolfenamic Acid [cytosol] → Tolfenamic Acid [extracellular space]. beta-glucuronidase reaction product export Tolfenamic Acid, no gene assigned.
- Telmisartan Glucuronide [extracellular space] → Telmisartan Glucuronide [cytosol]. transport of D-Glucuronate Telmisartan Glucuronide, encoded by 765117.3.834_58.peg.
- Telmisartan [cytosol] → Telmisartan [extracellular space]. beta-glucuronidase reaction product export Telmisartan, no gene assigned.
- thiomethyl-conjugate-acetaminophen [cytosol] → thiomethyl-conjugate-acetaminophen [extracellular space]. beta-glucuronidase reaction product export thiomethyl-conjugate-acetaminophen, no gene assigned.
- Tolcapone N-Acetyl Amino Glucuronide [extracellular space] → Tolcapone N-Acetyl Amino Glucuronide [cytosol]. transport of D-Glucuronate Tolcapone N-Acetyl Amino Glucuronide, encoded by 765117.3.834_58.peg.
- Tolcapone N-Acetyl Amino Metabolite [cytosol] → Tolcapone N-Acetyl Amino Metabolite [extracellular space]. beta-glucuronidase reaction product export Tolcapone N-Acetyl Amino Metabolite, no gene assigned.
- Tolcapone Amine Glucuronide [extracellular space] → Tolcapone Amine Glucuronide [cytosol]. transport of D-Glucuronate Tolcapone Amine Glucuronide, encoded by 765117.3.834_58.peg.
- Tolcapone Amine Derivative [cytosol] → Tolcapone Amine Derivative [extracellular space]. beta-glucuronidase reaction product export Tolcapone Amine Derivative, no gene assigned.
- Tolcapone 3-Beta-D-Glucuronide [extracellular space] → Tolcapone 3-Beta-D-Glucuronide [cytosol]. transport of D-Glucuronate Tolcapone 3-Beta-D-Glucuronide, encoded by 765117.3.834_58.peg.
- Tolcapone [cytosol] → Tolcapone [extracellular space]. beta-glucuronidase reaction product export Tolcapone?è, no gene assigned.
- Tempol Hydroxylamine [cytosol] → Tempol Hydroxylamine [extracellular space]. beta-glucuronidase reaction product export Tempol Hydroxylamine, no gene assigned.
- Tempol 1-O-Glucuronide And 4-O-Glucoside [extracellular space] → Tempol 1-O-Glucuronide And 4-O-Glucoside [cytosol]. transport of D-Glucuronate Tempol 1-O-Glucuronide And 4-O-Glucoside, encoded by 765117.3.834_58.peg.
- Tempol 4-O-Glucuronide [extracellular space] → Tempol 4-O-Glucuronide [cytosol]. transport of D-Glucuronate Tempol 4-O-Glucuronide, encoded by 765117.3.834_58.peg.
- Tempol 4-O-Glucoside [cytosol] → Tempol 4-O-Glucoside [extracellular space]. beta-glucuronidase reaction product export Tempol 4-O-Glucoside, no gene assigned.
- Phosphoenolpyruvate [cytosol] + Trehalose [extracellular space] → Pyruvate [cytosol] + alpha,alpha-Trehalose 6-phosphate [cytosol]. trehalose transport via PEP:Pyr PTS (EC 2.7.1.69), encoded by unknown gene and HMPREF9615_RS05465 and unknown genes.
- H+ [extracellular space] + L-tryptophan [extracellular space] ⇌ H+ [cytosol] + L-tryptophan [cytosol]. L-tryptophan reversible transport via proton symport, encoded by 765117.3.1786_17.peg or 765117.3.239_17.peg.
- thiomethyl-sulphoxide-acetaminophen-glucuronide [extracellular space] → thiomethyl-sulphoxide-acetaminophen-glucuronide [cytosol]. transport of D-Glucuronate thiomethyl-sulphoxide-acetaminophen-glucuronide, encoded by 765117.3.834_58.peg.
- H+ [extracellular space] + L-tyrosine [extracellular space] ⇌ H+ [cytosol] + L-tyrosine [cytosol]. L-tyrosine reversible transport via proton symport, encoded by 765117.3.1786_17.peg or 765117.3.239_17.peg.
- H+ [extracellular space] + uracil [extracellular space] ⇌ H+ [cytosol] + uracil [cytosol]. uracil transport in via proton symport reversible, encoded by (HMPREF9615_RS10830 or HMPREF9615_RS00805) or HMPREF9615_RS04645.
- H+ [extracellular space] + L-valine [extracellular space] ⇌ H+ [cytosol] + L-valine [cytosol]. L-valine reversible transport via proton symport, encoded by HMPREF9615_RS09955.
- Sodium [extracellular space] + L-valine [extracellular space] → Sodium [cytosol] + L-valine [cytosol]. L-Valine Transport in via Sodium Symport, encoded by 765117.3.249_27.peg.
- 16-Glucuronide-estriol [extracellular space] → 16-Glucuronide-estriol [cytosol]. Transport of estriol-16-glucuronide, encoded by 765117.3.834_58.peg.
- Riboflavin [extracellular space] ⇌ Riboflavin [cytosol]. Postulated Transport Reaction, encoded by 765117.3.525.peg.
- L-arginine [extracellular space] + Ornithine [cytosol] ⇌ L-arginine [cytosol] + Ornithine [extracellular space]. Y+Lat2 Utilized Transport, encoded by 765117.3.2283.peg.
- Chloride [extracellular space] ⇌ Chloride [cytosol]. Major Facilitator(MFS) TCDB:2.A.1.14.6, encoded by HMPREF9615_RS06785 or HMPREF9615_RS11055 or WP_002537768.1 or WP_002519742.1.
- H+ [extracellular space] + L-serine [extracellular space] → H+ [cytosol] + L-serine [cytosol]. Major Facilitator (Mfs) Tcdb:2.A.18.8.1, no gene assigned.
- L-serine [extracellular space] ⇌ L-serine [cytosol]. Major Facilitator (Mfs) Tcdb:2.A.1.44.1, encoded by 765117.3.1093_12.peg or 765117.3.1094_12.peg.
- ATP [cytosol] + Cu2+ [extracellular space] + H2O [cytosol] → ADP [cytosol] + Cu2+ [cytosol] + H+ [cytosol] + phosphate [cytosol]. Copper transport via ABC system (EC 3.6.3.4), encoded by HMPREF9615_RS10995 or HMPREF9615_RS01145.
- ATP [cytosol] + Cu2+ [cytosol] + H2O [cytosol] → ADP [cytosol] + Cu2+ [extracellular space] + H+ [cytosol] + phosphate [cytosol]. Copper export via ATPase (EC 3.6.3, 3.6.3.4), encoded by HMPREF9615_RS01145 or HMPREF9615_RS10995.
- Hesperetin 3-O-Glucuronide (Aglycone Of Hesperidin) [extracellular space] → Hesperetin 3-O-Glucuronide (Aglycone Of Hesperidin) [cytosol]. transport of D-Glucuronate Hesperetin 3-O-Glucuronide (Aglycone Of Hesperidin), encoded by 765117.3.834_58.peg.
- Hesperetin 3-O-Glucuronide (Aglycone Of Hesperidin) [cytosol] → Hesperetin 3-O-Glucuronide (Aglycone Of Hesperidin) [extracellular space]. beta-glucuronidase reaction product export Hesperetin 3-O-Glucuronide (Aglycone Of Hesperidin), no gene assigned.
- Hesperetin 7-O-Glucuronide (Aglycone Of Hesperidin) [extracellular space] → Hesperetin 7-O-Glucuronide (Aglycone Of Hesperidin) [cytosol]. transport of D-Glucuronate Hesperetin 7-O-Glucuronide (Aglycone Of Hesperidin), encoded by 765117.3.834_58.peg.
- Hesperetin 7-O-Glucuronide (Aglycone Of Hesperidin) [cytosol] → Hesperetin 7-O-Glucuronide (Aglycone Of Hesperidin) [extracellular space]. beta-glucuronidase reaction product export Hesperetin 7-O-Glucuronide (Aglycone Of Hesperidin), no gene assigned.
- ATP [cytosol] + H2O [cytosol] + magnesium [extracellular space] → ADP [cytosol] + H+ [cytosol] + magnesium [cytosol] + phosphate [cytosol]. magnesium transport via ABC system (EC 3.6.3.2), no gene assigned.
- magnesium [cytosol] ⇌ magnesium [extracellular space]. magnesium transport in/out via permease (no H+), encoded by (WP_002529879.1 or WP_002515179.1) or HMPREF9615_RS07805.
- ATP [cytosol] + H2O [cytosol] + D-ribose [cytosol] → ADP [cytosol] + H+ [cytosol] + phosphate [cytosol] + D-ribose [extracellular space]. D-ribose transport out via ABC system, encoded by HMPREF9615_RS07095 and HMPREF9615_RS07080 and HMPREF9615_RS07100 and HMPREF9615_RS07090.
- ATP [cytosol] + H2O [cytosol] + D-ribose [extracellular space] → ADP [cytosol] + H+ [cytosol] + phosphate [cytosol] + D-ribose [cytosol]. D-ribose transport via ABC system (EC 3.6.3.17), encoded by HMPREF9615_RS07090 and HMPREF9615_RS07100 and HMPREF9615_RS07080 and HMPREF9615_RS07095.
- N-(2-Methyl-3-Chloro-5-Hydroxyphenyl)-Anthranilic Acid [extracellular space] → N-(2-Methyl-3-Chloro-5-Hydroxyphenyl)-Anthranilic Acid [cytosol]. transport of D-Glucuronate N-(2-Methyl-3-Chloro-5-Hydroxyphenyl)-Anthranilic Acid, encoded by 765117.3.834_58.peg.
- N-(2-Methyl-3-Chloro-5-Hydroxyphenyl)-Anthranilic Acid [cytosol] → N-(2-Methyl-3-Chloro-5-Hydroxyphenyl)-Anthranilic Acid [extracellular space]. beta-glucuronidase reaction product export N-(2-Methyl-3-Chloro-5-Hydroxyphenyl)-Anthranilic Acid, no gene assigned.